Atrazine degradation in Ligilactobacillus salivarius
Subsystem of Lactobacillus salivarius strain SGL 03 (Tjmoutinho/Lactobacillus), a genome-scale metabolic model of Ligilactobacillus salivarius. It holds 4 reactions and 3 genes.
The model file names no subsystems; reactions are grouped by the subsystem or pathway that their identifiers have in BiGG, VMH, KEGG or MetaCyc, so a group may be only a fragment of its pathway.

reaction | equation | compartment | EC | gene rule | PMID
rxn04779 | H2O + H+ + Cyromazine ⇌ NH3 + N-Cyclopropylammeline | cytosol | 3.5.4.- | 1624__SBML_DOTrSBML_DOT__peg_._1191 | -
rxn04780 | H2O + H+ + N-Cyclopropylammeline ⇌ NH3 + N-Cyclopropylammelide | cytosol | 3.5.4.- | 1624__SBML_DOTrSBML_DOT__peg_._1191 | -
rxn04781 | H2O + H+ + N-Cyclopropylammelide ⇌ Cyanuric acid + Cyclopropylamine | cytosol | 3.5.4.- | 1624__SBML_DOTrSBML_DOT__peg_._1191 | -
biuret amidohydrolase | H2O + Biuret ⇌ NH3 + Allophanate | cytosol | 3.5.1.84 | 1624__SBML_DOTrSBML_DOT__peg_._1221 or 1624__SBML_DOTrSBML_DOT__peg_._1610 | -